One subsystem of Path2Models BMID000000140250, a genome-scale metabolic model of Bacillus anthracis str. Sterne: 13 reactions and 14 genes.
The model assigns no subsystems; reactions are grouped by the KEGG pathway of their KEGG reaction, so a group may be only a fragment of its pathway. Arrows are two-way because the pipeline did not curate directions.

reaction | equation | compartment | EC | gene rule | PMID
ATP:thiamine-diphosphate phosphotransferase | Thiamin triphosphate + ADP <-> ATP + Thiamine diphosphate | intracellular | 2.7.4.15, 2.7.6.2 | BAS3710 | -
ATP:thiamine diphosphotransferase | H(+) + AMP + Thiamine diphosphate <-> ATP + Thiamine | intracellular | 2.7.6.2 | BAS3710 | -
Thiamin hydrolase | H2O + Thiamine <-> H(+) + 4-amino-5-hydroxymethyl-2-methylpyrimidine + 5-(2-hydroxyethyl)-4-methylthiazole | intracellular | 3.5.99.2 | BAS0691 or BAS2436 | -
R03472 | 4-amino-5-hydroxymethyl-2-methylpyrimidine <-> 5-amino-1-(5-phosphonato-D-ribosyl)imidazol-3-ium | intracellular | - | BAS5076 | -
ATP:4-amino-5-hydroxymethyl-2-methylpyrimidine 5-phosphotransferase | H(+) + ADP + 4-amino-2-methyl-5-phosphonatomethylpyrimidine(2-) <-> ATP + 4-amino-5-hydroxymethyl-2-methylpyrimidine | intracellular | 2.7.1.49 | BAS0700 | -
ATP:4-methyl-5-(2-hydroxyethyl)-thiazole 2-phosphotransferase | H(+) + ADP + 4-methyl-5-(2-phosphonatooxyethyl)thiazole(2-) <-> ATP + 5-(2-hydroxyethyl)-4-methylthiazole | intracellular | 2.7.1.50 | BAS0362 | -
Thiamin-triphosphate phosphohydrolase | Thiamin triphosphate + H2O <-> H(+) + Thiamine diphosphate + phosphate | intracellular | 3.6.1.28 | BAS3710 | -
glycine oxidase | 2-iminoacetate <-> glycine | intracellular | 1.4.3.19 | BAS0696 | -
L-cysteine:[ThiI] sulfurtransferase | L-cysteine zwitterion + [Enzyme]-cysteine <-> L-alanine zwitterion + [Enzyme]-S-sulfanylcysteine | intracellular | 2.8.1.7 | BAS4292 or BAS4328 or BAS4546 or BAS4849 | -
R07461 | [Enzyme]-S-sulfanylcysteine + C15813 <-> C15814 | intracellular | - | BAS4545 | -
ATP:4-amino-2-methyl-5-phosphomethylpyrimidine phosphotransferase | 2-Methyl-4-amino-5-hydroxymethylpyrimidine diphosphate + ADP <-> ATP + 4-amino-2-methyl-5-phosphonatomethylpyrimidine(2-) | intracellular | 2.7.4.7 | BAS0700 | -
2-methyl-4-amino-5-hydroxymethylpyrimidine-diphosphate:4-methyl-5-(2-phosphoethyl)-thiazole 2-methyl-4-aminopyridine-5-methenyltransferase | H(+) + 2-Methyl-4-amino-5-hydroxymethylpyrimidine diphosphate + 4-methyl-5-(2-phosphonatooxyethyl)thiazole(2-) <-> diphosphate(3-) + thiamine(1+) monophosphate(2-) | intracellular | 2.5.1.3 | BAS0363 | -
1-Deoxy-D-xylulose-5-phosphate pyruvate-lyase (carboxylating) | H(+) + pyruvate + D-glyceraldehyde 3-phosphate <-> CO(2) + 1-deoxy-D-xylulose 5-phosphate(2-) | intracellular | 2.2.1.7 | BAS4081 | -

Genes: BAS3710, BAS0691, BAS2436, BAS0696, BAS4545, BAS4292, BAS4328, BAS4546, BAS4849, BAS5076, BAS0362, BAS0700, BAS0363, BAS4081

Subsystem: Thiamine metabolism